2015_07_31_model (marichards/methanococcus): Peptidoglycan Biosynthesis
Organism: an organism or community that the file does not name
6 reactions and 4 genes.

1. Acetyl-CoA:D-glucosamine-1-phosphate N-acetyltransferase, EC 2.3.1.157, 2.3.1.4
   D-Glucosamine1-phosphate + Acetyl-CoA => H + N-Acetyl-D-glucosamine1-phosphate + CoA  (cytosol)
   Genes: mmp1076 and mmp1076

2. UTP:N-acetyl-alpha-D-glucosamine-1-phosphate uridylyltransferase, EC 2.7.7.23
   N-Acetyl-D-glucosamine1-phosphate + UTP <=> PPi + UDP-N-acetylglucosamine  (cytosol)
   Genes: mmp1076 and mmp1076

3. UDP-N-acetylglucosamine-N-acetylmuramyl-(pentapeptide)pyrophosphoryl-undecaprenol N-acetylglucosamine transferase, EC 2.4.1.227
   UDP-N-acetylglucosamine + Undecaprenyl-diphospho-N-acetylmuramoyl-L-alanyl-D-glutamyl-meso-2-6-diaminopimeloyl-D-alanyl-D-alanine => UDP + Undecaprenyl-diphospho-N-acetylmuramoyl-N-acetylglucosamine-L-ala-D-glu-meso-2-6-diaminopimeloyl-D-ala-D-ala  (cytosol)
   Genes: mmp0403

4. Undecaprenyl-diphospho-N-acetylmuramoyl-(N-acetylglucosamine)-, EC 6.3.1.2
   ATP + NH3 + Undecaprenyl-diphospho-N-acetylmuramoyl-N-acetylglucosamine-L-ala-D-glu-meso-2-6-diaminopimeloyl-D-ala-D-ala => H + Phosphate + ADP + Undecaprenyl-diphospho-N-acetylmuramoyl-N-acetylglucosamine-L-alanyl-D-glutaminyl-meso-2_6-diaminopimeloyl-D-alanyl-D-alanine  (cytosol)
   Genes: mmp1206

5. Undecaprenyl-diphospho-N-acetylmuramoyl-(N-acetylglucosamine)-, EC 6.3.1.2
   ATP + NH3 + Undecaprenyl-diphospho-N-acetylmuramoyl-N-acetylglucosamine-L-alanyl-gamma-D-glutamyl-L-lysyl-D-alanyl-D-alanine => H + Phosphate + ADP + Undecaprenyl-diphospho-N-acetylmuramoyl-N-acetylglucosamine-L-alanyl-D-isoglutaminyl-L-lysyl-D-alanyl-D-alanine  (cytosol)
   Genes: mmp1206

6. UDPMurAc(oyl-L-Ala-D-gamma-Glu-L-Lys-D-Ala-D-Ala):undecaprenyl-, EC 2.7.8.13
   Undecaprenylphosphate + UDP-N-acetylmuramoyl-L-alanyl-D-glutamyl-6-carboxy-L-lysyl-D-alanyl-_D-alanine => UMP + Undecaprenyl-diphospho-N-acetylmuramoyl-L-alanyl-D-glutamyl-meso-2-6-diaminopimeloyl-D-alanyl-D-alanine  (cytosol)
   Genes: mmp1423